One subsystem of AGORA2 Ruminiclostridium thermocellum DSM 2360, a genome-scale metabolic model of Ruminiclostridium thermocellum DSM 2360, version 2.01: 20 reactions and 16 genes.

1. Adenosylhomocysteinase, EC 3.3.1.1
   S-Adenosyl-L-homocysteine + H2O ⇌ Adenosine + L-homocysteine  (cytosol)
   Genes: LQRI_RS05400

2. O-Acetyl-L-homoserine acetate-lyase, EC 2.5.1.49
   O-Acetyl-L-homoserine + Reduced thioredoxin + thiosulfate(2-) ⇌ Acetate + H+ + L-homocysteine + Sulfite + Oxidized thioredoxin  (cytosol)
   Genes: LQRI_RS12875 or LQRI_RS11895

3. cysteine synthase (Thiosulfate), EC 2.5.1.47
   O-Acetyl-L-serine + Reduced thioredoxin + thiosulfate(2-) ⇌ Acetate + L-cysteine + H+ + Sulfite + Oxidized thioredoxin  (cytosol)
   Genes: LQRI_RS12865

4. Cysteine Desulfhydrase, EC 4.4.1.1
   L-cysteine + H2O → Hydrogen sulfide + Ammonium + Pyruvate  (cytosol)
   Genes: LQRI_RS11845 or LQRI_RS01970

5. O-acetylhomoserine (thiol)-lyase, EC 2.5.1.49
   O-Acetyl-L-homoserine + Hydrogen sulfide → Acetate + H+ + L-homocysteine  (cytosol)
   Genes: LQRI_RS11895 or LQRI_RS12875

6. Cystathionine Beta-Synthase, EC 4.2.1.22
   L-homocysteine + L-serine → L-cystathionine + H2O  (cytosol)
   Genes: LQRI_RS11850

7. Cystathionine G-Lyase, EC 4.4.1.1
   L-cystathionine + H2O → 2-Oxobutanoate + L-cysteine + Ammonium  (cytosol)
   Genes: LQRI_RS11845

8. O-Acetyl-L-homoserine succinate-lyase (adding cysteine), EC 2.5.1.48
   O-Acetyl-L-homoserine + L-cysteine → Acetate + L-cystathionine + H+  (cytosol)
   Genes: LQRI_RS01965

9. cystathionine b-lyase, EC 4.4.1.8
   L-cystathionine + H2O → L-homocysteine + Ammonium + Pyruvate  (cytosol)
   Genes: LQRI_RS01970

10. 5-MethyltetrahydrofolateL-homocysteine S-methyltransferase, EC 2.1.1.13
   5-Methyltetrahydrofolate + L-homocysteine ⇌ H+ + L-methionine + 5,6,7,8-Tetrahydrofolate  (cytosol)
   Genes: LQRI_RS08010 or LQRI_RS08015

11. Methionine Adenosyltransferase, EC 2.5.1.6
   ATP + H2O + L-methionine → S-Adenosyl-L-methionine + phosphate + Diphosphate  (cytosol)
   Genes: LQRI_RS14985

12. L-methionine-S-oxide reductase, reversible, EC 1.8.4.13, 1.8.4.14
   L-Methionine Sulfoxide + Reduced thioredoxin ⇌ H2O + L-methionine + Oxidized thioredoxin  (cytosol)
   Genes: LQRI_RS02775

13. O-succinylhomoserine lyase reversible, EC 4.2.99.9
   L-cysteine + O-Succinyl-L-homoserine ⇌ L-cystathionine + H+ + Succinate  (cytosol)
   Genes: LQRI_RS01965

14. cysteine synthase, EC 2.5.1.47
   O-Acetyl-L-serine + Hydrogen sulfide → Acetate + L-cysteine + H+  (cytosol)
   Genes: LQRI_RS12865

15. O-succinylhomoserine lyase (H2S), irreversible, EC 4.2.99.9
   Hydrogen sulfide + O-Succinyl-L-homoserine → H+ + L-homocysteine + Succinate  (cytosol)
   Genes: LQRI_RS11895 or LQRI_RS12875

16. homoserine O-succinyltransferase, EC 2.3.1.46
   L-homoserine + Succinyl-CoA → CoA + O-Succinyl-L-homoserine  (cytosol)
   Genes: LQRI_RS12890

17. O-succinylhomoserine lyase (elimination)
   H2O + O-Succinyl-L-homoserine → 2-Oxobutanoate + H+ + Ammonium + Succinate  (cytosol)
   Genes: LQRI_RS01965

18. RE3009C
   Phosphoadenosine phosphosulfate + Reduced thioredoxin → 2 H+ + adenosine 3,5-bismonophosphate(4-) + Sulfite + Oxidized thioredoxin  (cytosol)
   Genes: LQRI_RS00620 and LQRI_RS00620

19. Serine acetyltransferase (EC 2.3.1.30)
   Acetyl-CoA + L-serine → O-Acetyl-L-serine + CoA  (cytosol)
   Genes: LQRI_RS13950

20. 2-keto-4-methylthiobutyrate transamination, EC 2.6.1.5, 2.6.1.57
   2-keto-4-methylthiobutyrate + L-glutamate → 2-Oxoglutarate + L-methionine  (cytosol)
   Genes: LQRI_RS07450

Subsystem: Methionine and cysteine metabolism